Model Exported from COBRA Toolbox (emilpaulitz/PCM): MetaCyc:L-lysine biosynthesis VI
Organism: Arabidopsis thaliana
7 reactions and 11 genes.

reaction | equation | compartment | EC | gene rule | PMID
R00480: ATP:L-aspartate 4-phosphotransferase | Adenosine 5-triphosphate + Aspartate → Adenosine 5-diphosphate + Aspartyl-4-phosphate | chloroplast | 2.7.2.4 | LOC11410334 or LOC11438559 or lcl_NC_053048.1_prot_XP_003624490.2_2935 or lcl_NC_053048.1_prot_XP_024627012.1_2936 or lcl_NC_053048.1_prot_XP_024627013.1_2937 | -
R02291: L-Aspartate-4-semialdehyde:NADP+ oxidoreductase (phosphorylating) | Nicotinamide adenine dinucleotide phosphate + Orthophosphate + Aspartate 4-semialdehyde ⇌ Nicotinamide adenine dinucleotide phosphate - reduced + H+, proton + Aspartyl-4-phosphate | chloroplast | 1.2.1.11 | LOC11415757 | -
R07613: LL-2,6-diaminoheptanedioate:2-oxoglutarate aminotransferase | alpha-Ketoglutarate, 2-Oxoglutarate + Diaminopimelate ⇌ H2O, water + Glutamate + H+, proton + 2,3,4,5-Tetrahydrodipicolinate | chloroplast | 2.6.1.83 | LOC11416415 or lcl_NC_053045.1_prot_XP_003608321.1_4134 | -
DAPAT_h: DAP aminotransferase | H2O, water + Glutamate + H+, proton + 2,3,4,5-Tetrahydrodipicolinate → alpha-Ketoglutarate, 2-Oxoglutarate + Diaminopimelate | chloroplast | 2.6.1.83 | LOC11416415 or lcl_NC_053045.1_prot_XP_003608321.1_4134 | -
R02735: LL-2,6-Diaminoheptanedioate 2-epimerase | Diaminopimelate ⇌ meso-Diaminopimelate | chloroplast | 5.1.1.7 | LOC25499307 | -
DAPDC_h: DAP decarboxylase | H+, proton + meso-Diaminopimelate → CO2, carbon dioxide + Lysine | chloroplast | 4.1.1.20 | LOC11429414 | -
DHDPS_h: Tetrahydrodipicolinate synthase | Pyruvate + Aspartate 4-semialdehyde → H2O, water + H+, proton + (2S,4S)-4-Hydroxy-2,3,4,5-tetrahydrodipicolinate | chloroplast | 4.3.3.7 | LOC11430086 | -

Genes: LOC11410334, LOC11438559, lcl_NC_053048.1_prot_XP_003624490.2_2935, lcl_NC_053048.1_prot_XP_024627012.1_2936, lcl_NC_053048.1_prot_XP_024627013.1_2937, LOC11415757, LOC25499307, LOC11416415, lcl_NC_053045.1_prot_XP_003608321.1_4134, LOC11430086, LOC11429414